Alanine, aspartate and glutamate metabolism in Plasmodium vivax
Subsystem of Plasmodium vivax Sal-1_GCF_000002415.2.seed (wupeng1998/PEAR), a genome-scale metabolic model of Plasmodium vivax. It holds 11 reactions and 9 genes.
The model file names no subsystems; reactions are grouped by the subsystem or pathway that their identifiers have in BiGG, VMH, KEGG or MetaCyc, so a group may be only a fragment of its pathway.

- H2O + 2 ATP + CO2 + NH3 -> 2 ADP + Phosphate + 3 H+ + Carbamoylphosphate in the cytosol. Carbon-dioxide:ammonia ligase (ADP-forming,carbamate-phosphorylating) (EC 6.3.4.16, 6.3.4.16-), encoded by XP_001616851.1.
- NADH + NH3 + Pyruvate + H+ -> H2O + NAD + L-Alanine in the cytosol. L-Alanine:NAD+ oxidoreductase (deaminating) (EC 1.4.1.1), no gene assigned.
- NH3 + Fumarate -> L-Aspartate in the cytosol. L-Aspartate ammonia-lyase (EC 3.5.1.38, 4.3.1.1), no gene assigned.
- H2O + ATP + L-Aspartate + L-Glutamine -> PPi + AMP + L-Glutamate + 2 H+ + L-Asparagine in the cytosol. L-aspartate:L-glutamine amido-ligase (AMP-forming) (EC 6.3.5.4), encoded by XP_001613114.1.
- L-Glutamine + D-fructose-6-phosphate <-> L-Glutamate + D-Glucosamine phosphate in the cytosol. L-glutamine:D-fructose-6-phosphate isomerase (deaminating) (EC 2.6.1.16), encoded by XP_001608516.1.
- H2O + NAD + L-Glutamate <-> NADH + NH3 + 2-Oxoglutarate + H+ in the cytosol. L-Glutamate:NAD+ oxidoreductase (deaminating) (EC 1.4.1.2, 1.4.1.3, 1.4.1.4), encoded by XP_001608598.1.
- H2O + NADP + L-Glutamate <-> NADPH + NH3 + 2-Oxoglutarate + H+ in the cytosol. L-Glutamate:NADP+ oxidoreductase (deaminating) (EC 1.4.1.3, 1.4.1.4), encoded by XP_001616788.1 or XP_001616667.1 or XP_001616621.1.
- NADP + 2 L-Glutamate <-> NADPH + 2-Oxoglutarate + L-Glutamine + H+ in the cytosol. L-Glutamate:NADP+ oxidoreductase (transaminating) (EC 1.4.1.13), encoded by XP_001616621.1.
- H2O + L-Glutamine -> NH3 + L-Glutamate in the cytosol. L-Glutamine amidohydrolase (EC 3.5.1.2, 3.5.1.38, 6.3.5.4), encoded by XP_001617011.1.
- ATP + NH3 + L-Glutamate -> ADP + Phosphate + L-Glutamine + H+ in the cytosol. L-Glutamate:ammonia ligase (ADP-forming) (EC 6.3.1.2), encoded by XP_001614758.1.
- NADH + L-Glutamate + H+ -> 2 H2O + NAD + 1-Pyrroline-5-carboxylate in the cytosol. (S)-1-pyrroline-5-carboxylate:NAD+ oxidoreductase (EC 1.5.1.12), no gene assigned.

Genes: XP_001613114.1, XP_001608516.1, XP_001608598.1, XP_001614758.1, XP_001616851.1, XP_001617011.1, XP_001616788.1, XP_001616667.1, XP_001616621.1